AGORA2 Mycobacterium tuberculosis H37Rv: genome-scale metabolic model of Mycobacterium tuberculosis H37Rv (version 2.01)
AGORA2 reconstructs the metabolism of human-associated microbes: drafts from KBase/ModelSEED refined with the DEMETER pipeline (Heinken et al. 2023, PMID 36658342).

The model has 1199 reactions, 1069 metabolites and 841 genes. Metabolites by compartment: cytoplasm 975, extracellular 94.
Reactions are grouped by the subsystem they have in other AGORA2 strains.

Subsystems (reactions, genes):
- Glycerophospholipid metabolism: 160, 27
- Fatty acid synthesis: 130, 75
- Exchange/demand reaction: 105, 108
- Transport, extracellular: 97, 63
- Cell wall biosynthesis: 57, 19
- Nucleotide interconversion: 42, 32
- Valine, leucine, and isoleucine metabolism: 41, 63
- Glycolysis/gluconeogenesis: 28, 35
- Vitamin B12 metabolism: 26, 13
- Arginine and proline metabolism: 24, 25
- Methionine and cysteine metabolism: 24, 22
- Citric acid cycle: 22, 25
- Folate metabolism: 22, 12
- NAD metabolism: 20, 16
- Peptide metabolism: 18, 5
- Ubiquinone and other terpenoid-quinone biosynthesis: 18, 7
- Terpenoid backbone biosynthesis: 18, 12
- Glycine, serine, alanine, and threonine metabolism: 17, 23
- Pentose phosphate pathway: 16, 14
- Respiration: 15, 46
- Pyruvate metabolism: 14, 21
- Starch and sucrose metabolism: 14, 9
- Phenylalanine metabolism: 13, 14
- Purine synthesis: 12, 13
- Histidine metabolism: 12, 19
- Purine catabolism: 10, 7
- Tryptophan metabolism: 10, 15
- CoA synthesis: 10, 10
- Thiamine metabolism: 10, 12
- Vitamin B2 metabolism: 10, 8
- Heme synthesis: 10, 9
- Butanoate metabolism: 9, 29
- Glutamate metabolism: 9, 11
- Fatty acid oxidation: 9, 17
- Aminosugar metabolism: 9, 10
- Pyrimidine synthesis: 9, 13
- Propanoate metabolism: 8, 34
- Alanine and aspartate metabolism: 8, 7
- Lysine metabolism: 8, 4
- Glyoxylate and dicarboxylate metabolism: 8, 10
- Vitamin B6 metabolism: 7, 6
- Biotin metabolism: 7, 6
- Glutathione metabolism: 6, 8
- Urea cycle: 6, 5
- Sulfur metabolism: 6, 7
- Tyrosine metabolism: 5, 5
- Beta-alanine metabolism: 5, 7
- Pyrimidine catabolism: 5, 4
- Fructose and mannose metabolism: 5, 10
- Unassigned: 5, 4
- Nucleotide salvage pathway: 4, 4
- Cholesterol metabolism: 4, 6
- Galactose metabolism: 4, 9
- Inositol phosphate metabolism: 4, 2
- ROS detoxification: 3, 5
- Benzoate degradation: 2, 2
- Others: 2, 2
- Nucleotide sugar metabolism: 2, 4
- tRNA Charging: 2, 2
- Tetrahydrobiopterin metabolism: 2, 4
- Ascorbate and aldarate metabolism: 2, 1
- Nitrogen metabolism: 2, 1
- Carbon fixation pathways in prokaryotes: 1, 20
- Aminobenzoate degradation: 1, 2
- Miscellaneous: 1, 3
- Squalene and cholesterol synthesis: 1, 1
- Oxidative phosphorylation: 1, 1
- Lipopolysaccharide biosynthesis: 1, 1
- Reactions with no subsystem: 1, 0